One subsystem of 1150298.0 (lanl/friendlyNets), a genome-scale metabolic model of Fusicatenibacter saccharivorans: 3 reactions.
The model file names no subsystems; reactions are grouped by the subsystem or pathway that their identifiers have in BiGG, VMH, KEGG or MetaCyc, so a group may be only a fragment of its pathway.

1. RXN-9277, EC 1.14.13.-
   NADPH + O2 + H+ + 3-Octaprenyl-4-hydroxybenzoate => 3,4-dihydroxy-5-all-trans-octaprenylbenzoate + H2O + NADP  (cytosol)

2. 3-octaprenyl-4,5-dihydroxybenzoate methyltransferase, EC 2.1.1.114
   S-Adenosyl-L-methionine + 3,4-dihydroxy-5-all-trans-octaprenylbenzoate => S-Adenosyl-homocysteine + H+ + 3-(3,7,11,15,19,23-octamethyltetracosa-2,6,10,14,18,22-hexaenyl) -4-hydroxy-5-methoxy-benzoic acid  (cytosol)

3. RXN-9283, EC 4.1.1.-
   3-(3,7,11,15,19,23-octamethyltetracosa-2,6,10,14,18,22-hexaenyl) -4-hydroxy-5-methoxy-benzoic acid + H+ => CO2 + 2-Octaprenyl-6-methoxyphenol  (cytosol)

Subsystem: ubiquinol-8 biosynthesis (eukaryotic)